Methane metabolism in Escherichia coli O85:H1
Subsystem of Escherichia_coli_O85:H1_strain_03-3638_SEED_model (emmamglass/reconstructor), a genome-scale metabolic model of Escherichia coli O85:H1. It holds 5 reactions and 11 genes.
The model file names no subsystems; reactions are grouped by the subsystem or pathway that their identifiers have in BiGG, VMH, KEGG or MetaCyc, so a group may be only a fragment of its pathway.

- NAD + S-(Hydroxymethyl)glutathione ⇌ NADH + H+ + S-Formylglutathione in the cytosol_0. S-(hydroxymethyl)glutathione dehydrogenase (EC 1.-.-.-, 1.1.1.284), encoded by fig|2848143.3.peg.1647.
- D-arabino-6-Phospho-hex-3-ulose ⇌ D-fructose-6-phosphate in the cytosol_0. D arabino hex 3 ulose 6 phosphate isomerase (EC 5.3.1.27), encoded by fig|2848143.3.peg.4847 or fig|2848143.3.peg.3140.
- ATP + D-fructose-6-phosphate ⇌ ADP + H+ + D-fructose-1,6-bisphosphate in the cytosol_0. ATP:D-fructose-6-phosphate 1-phosphotransferase (EC 2.7.1.11), encoded by fig|2848143.3.peg.289 or fig|2848143.3.peg.2717.
- H2O + D-fructose-1,6-bisphosphate → Phosphate + D-fructose-6-phosphate in the cytosol_0. D-Fructose-1,6-bisphosphate 1-phosphohydrolase (EC 3.1.3.11), encoded by (fig|2848143.3.peg.3827 or fig|2848143.3.peg.2708) or fig|2848143.3.peg.2305 or fig|2848143.3.peg.4759.
- D-fructose-1,6-bisphosphate ⇌ Glycerone-phosphate + Glyceraldehyde3-phosphate in the cytosol_0. D fructose 1 6 bisphosphate D glyceraldehyde 3 phosphate lyase glycerone phosphate forming (EC 4.1.2.13), encoded by fig|2848143.3.peg.3837 or fig|2848143.3.peg.4685.

Genes: fig|2848143.3.peg.289, fig|2848143.3.peg.2717, fig|2848143.3.peg.1647, fig|2848143.3.peg.3827, fig|2848143.3.peg.2708, fig|2848143.3.peg.2305, fig|2848143.3.peg.4759, fig|2848143.3.peg.3837, fig|2848143.3.peg.4685, fig|2848143.3.peg.4847, fig|2848143.3.peg.3140